A KEGG organism pathway
Organism: Aquimarina sp. AD1 (Prokaryotes > Bacteria > Bacteroidota > Aquimarina)
Genes are placed on KEGG's reference pathway by orthology. The organism may not use every step.

## Reaction sequence 1 (genes listed for only part of it)
1) Geranylgeranyl diphosphate => Prephytoene diphosphate. 2 Geranylgeranyl diphosphate <=> Diphosphate + Prephytoene diphosphate (R02065, EC 2.5.1.32). Catalysed by 15-cis-phytoene synthase: D1815_09770, D1815_11070.
2) Prephytoene diphosphate => 15-cis-Phytoene. Prephytoene diphosphate <=> Diphosphate + 15-cis-Phytoene (R04218, EC 2.5.1.32). Catalysed by 15-cis-phytoene synthase: D1815_09770, D1815_11070.
3) 15-cis-Phytoene => 15,9'-dicis-Phytofluene. Reaction R09653. No gene is listed for this step.
4) 15,9'-dicis-Phytofluene => 9,15,9'-tricis-zeta-Carotene. Reaction R09654. No gene is listed for this step.
5) 9,15,9'-tricis-zeta-Carotene => 9,9'-dicis-zeta-Carotene. Reaction R09655. No gene is listed for this step.
6) 9,9'-dicis-zeta-Carotene => 7,9,9'-tricis-Neurosporene. Reaction R09656. No gene is listed for this step.
7) 7,9,9'-tricis-Neurosporene => 7,9,7',9'-tetracis-Lycopene. Reaction R09658. No gene is listed for this step.
8) 7,9,7',9'-tetracis-Lycopene => Lycopene. Reaction R07512. No gene is listed for this step.
9) From the product of step 2: 15-cis-Phytoene => all-trans-Phytofluene. 15-cis-Phytoene + Acceptor <=> all-trans-Phytofluene + Reduced acceptor (R09692, EC 1.3.99.28, 1.3.99.29, 1.3.99.31). Catalysed by phytoene desaturase: crtI (D1815_09765).
10) all-trans-Phytofluene => all-trans-zeta-Carotene. all-trans-Phytofluene + Acceptor <=> all-trans-zeta-Carotene + Reduced acceptor (R04787, EC 1.3.99.28, 1.3.99.29, 1.3.99.31). Catalysed by phytoene desaturase: crtI.
11) all-trans-zeta-Carotene => all-trans-Neurosporene. all-trans-zeta-Carotene + Reduced acceptor + Oxygen <=> all-trans-Neurosporene + 2 H2O + Acceptor (R04798, EC 1.3.99.26, 1.3.99.28, 1.3.99.31). Catalysed by phytoene desaturase: crtI.
12) all-trans-Neurosporene => Lycopene. all-trans-Neurosporene + Reduced acceptor + Oxygen <=> Lycopene + Acceptor + 2 H2O (R04800, EC 1.3.99.26, 1.3.99.31). Catalysed by phytoene desaturase: crtI.

## Reaction sequence 2
1) Lycopene <=> gamma-Carotene (R05341, EC 5.5.1.19). Catalysed by lycopene beta-cyclase: D1815_18010.
2) gamma-Carotene <=> beta-Carotene (R03824, EC 5.5.1.19). Catalysed by lycopene beta-cyclase: D1815_18010.
3) beta-Carotene => beta-Cryptoxanthin. beta-Carotene + 2 Reduced ferredoxin + H+ + Oxygen <=> beta-Cryptoxanthin + 2 Oxidized ferredoxin + H2O (R07558, EC 1.14.15.24). Catalysed by beta-carotene 3-hydroxylase: D1815_09775.
4) beta-Cryptoxanthin => Zeaxanthin. beta-Cryptoxanthin + 2 Reduced ferredoxin + H+ + Oxygen <=> Zeaxanthin + 2 Oxidized ferredoxin + H2O (R07559, EC 1.14.15.24). Catalysed by beta-carotene 3-hydroxylase: D1815_09775.

## Reaction sequence 3 (genes listed for only part of it)
1) Lycopene => delta-Carotene. Reaction R06963. No gene is listed for this step.
2) delta-Carotene <=> alpha-Carotene (R06962, EC 5.5.1.19). Catalysed by lycopene beta-cyclase: D1815_18010.
3) alpha-Carotene => Zeinoxanthin. alpha-Carotene + 2 Reduced ferredoxin + H+ + Oxygen <=> Zeinoxanthin + 2 Oxidized ferredoxin + H2O (R07530, EC 1.14.15.24). Catalysed by beta-carotene 3-hydroxylase: D1815_09775.
4) Zeinoxanthin => Lutein. Reaction R07531. No gene is listed for this step.

## Further reactions
- 4,4'-Diaponeurosporen-4-al => 4,4'-Diaponeurosporenic acid. 4,4'-Diaponeurosporen-4-al + Reduced acceptor + Oxygen <=> 4,4'-Diaponeurosporenic acid + Acceptor + H2O (R09728, EC 1.2.99.-). Catalysed by diapolycopene oxygenase: crtI (D1815_18000).
- Canthaxanthin => Phoenicoxanthin. Canthaxanthin + 2 Reduced ferredoxin + H+ + Oxygen <=> Phoenicoxanthin + 2 Oxidized ferredoxin + H2O (R07568, EC 1.14.15.24). Catalysed by beta-carotene 3-hydroxylase: D1815_09775.
- Phoenicoxanthin => Astaxanthin. Phoenicoxanthin + 2 Reduced ferredoxin + H+ + Oxygen <=> Astaxanthin + 2 Oxidized ferredoxin + H2O (R07572, EC 1.14.15.24). Catalysed by beta-carotene 3-hydroxylase: D1815_09775.
- Prephytoene diphosphate => 15-cis-Phytoene. Prephytoene diphosphate <=> all-trans-Phytoene + Diphosphate (R07270, EC 2.5.1.32). Catalysed by 15-cis-phytoene synthase: D1815_09770, D1815_11070.
- all-trans-Neurosporene <=> beta-Zeacarotene (R04801, EC 5.5.1.19). Catalysed by lycopene beta-cyclase: D1815_18010.
- beta-Zeacarotene <=> 7,8-Dihydro-beta-carotene (R07856, EC 5.5.1.19). Catalysed by lycopene beta-cyclase: D1815_18010.
- 4,4'-Diaponeurosporene => 4,4'-Diaponeurosporenic acid. 4,4'-Diaponeurosporene + 3 Reduced acceptor + 3 Oxygen <=> 4,4'-Diaponeurosporenic acid + 3 Acceptor + 4 H2O (R07654). Catalysed by diapolycopene oxygenase: crtI.
- 4,4'-Diapolycopene => 4,4'-Diapolycopenedial. 4,4'-Diapolycopene + 4 Reduced acceptor + 4 Oxygen <=> 4,4'-Diapolycopenedial + 4 Acceptor + 6 H2O (R09671, EC 1.14.99.44). Catalysed by diapolycopene oxygenase: crtI.
- alpha-Cryptoxanthin => Lutein. alpha-Cryptoxanthin + 2 Reduced ferredoxin + H+ + Oxygen <=> Lutein + 2 Oxidized ferredoxin + H2O (R07851, EC 1.14.15.24). Catalysed by beta-carotene 3-hydroxylase: D1815_09775.
- Echinenone => 3'-Hydroxyechinenone. Echinenone + 2 Reduced ferredoxin + H+ + Oxygen <=> 3'-Hydroxyechinenone + 2 Oxidized ferredoxin + H2O (R07561, EC 1.14.15.24). Catalysed by beta-carotene 3-hydroxylase: D1815_09775.
- 3'-Hydroxyechinenone => Adonixanthin. 3'-Hydroxyechinenone + 2 Reduced ferredoxin + H+ + Oxygen <=> Adonixanthin + 2 Oxidized ferredoxin + H2O (R07569, EC 1.14.15.24). Catalysed by beta-carotene 3-hydroxylase: D1815_09775.
- Echinenone => 3-Hydroxyechinenone. Echinenone + 2 Reduced ferredoxin + H+ + Oxygen <=> 3-Hydroxyechinenone + 2 Oxidized ferredoxin + H2O (R07562, EC 1.14.15.24). Catalysed by beta-carotene 3-hydroxylase: D1815_09775.
- 3-Hydroxyechinenone => Adonixanthin. 3-Hydroxyechinenone + 2 Reduced ferredoxin + H+ + Oxygen <=> Adonixanthin + 2 Oxidized ferredoxin + H2O (R07570, EC 1.14.15.24). Catalysed by beta-carotene 3-hydroxylase: D1815_09775.

Name of this pathway: Carotenoid biosynthesis - Aquimarina sp. AD1
KEGG pathway aqa00906
Class: Metabolism > Metabolism of terpenoids and polyketides

## Modules complete in this genome
- Lycopene biosynthesis, geranylgeranyl-PP => lycopene (M00097)
- Zeaxanthin biosynthesis, lycopene => beta-carotene => zeaxanthin (M01045)
